One subsystem of SRR22360816_bin.25 (ParkinsonLab/Chicken_microbiome), a genome-scale metabolic model of an organism or community that the file does not name: 5 reactions and 1 gene.

1. 3-oxoadipate:NAD+ oxidoreductase, EC 1.3.1.32
   H+ + NADH + Maleylacetate -> NAD + 3-Oxoadipate  (cytosol)
   Genes: k141_96311_4138_2714

2. 3-oxoadipate:NADP+ oxidoreductase, EC 1.3.1.32
   H+ + NADPH + Maleylacetate -> NADP + 3-Oxoadipate  (cytosol)
   Genes: k141_96311_4138_2714

3. vanillin:NAD oxidoreductase, EC 1.2.1.67
   H2O + NAD + Vanillin -> 2 H+ + NADH + Vanillate  (cytosol)
   Genes: k141_96311_4138_2714

4. Vanillin: NAD oxidoreductase (34dhbald), EC 1.2.1.67
   H2O + NAD + Protocatechualdehyde <-> H+ + NADH + Protocatechuate  (cytosol)
   Genes: k141_96311_4138_2714

5. maleylacetate reductase, EC 1.3.1.32
   H+ + NADH + 5-Methylmaleylacetate -> NAD + 2-Methyl-3-oxoadipate  (cytosol)
   Genes: k141_96311_4138_2714

Subsystem: pinoresinol degradation